Model Exported from COBRA Toolbox (hongzhonglu/yeast_GEM_multi_omics_analysis), a genome-scale metabolic model of Saccharomyces cerevisiae S288C: subsystems with one or two reactions

Propanoate metabolism
1. 2-methylcitrate synthase (r_0028)
   H2O + oxaloacetate + propionyl-CoA → 2-methylcitrate + CoA + H+  (cytoplasm)
   Genes: CIT3 [YPR001W]
2. methylglyoxal synthase (r_1936)
   dihydroxyacetone phosphate → methylglyoxal + phosphate  (cytoplasm)

Vitamin b6 metabolism
1. 4-hydroxy-L-threonine synthase (r_0069)
   4-(phosphonooxy)-L-threonine + H2O → 4-hydroxy-L-threonine + phosphate  (cytoplasm)
   Genes: THR4 [YCR053W]
2. pyridoxamine phosphatase (r_2027)
   H2O + pyridoxamine 5'-phosphate → phosphate + pyridoxamine  (cytoplasm)

Biotin metabolism
1. 8-amino-7-oxononanoate synthase (r_0094)
   H+ + L-alanine + pimeloyl-CoA → 8-amino-7-oxononanoate + CO2 + CoA  (cytoplasm)
   Note: model.S(601,77) curated (PR #222)

Fatty acid degradation
1. acetyl-CoA C-acetyltransferase (r_0103)
   2 acetyl-CoA ⇌ acetoacetyl-CoA + CoA  (cytoplasm)
   Genes: ERG10 [YPL028W]
2. acetyl-CoA C-acetyltransferase (r_0104)
   2 acetyl-CoA ⇌ acetoacetyl-CoA + CoA  (cytoplasm)
   Genes: ERG10 [YPL028W]

Cellular response to anaerobic conditions
1. soluble fumarate reductase (r_0455)
   FADH2 + fumarate ⇌ FAD + H+ + succinate  (cytoplasm)
   Genes: FRD1 [YEL047C]
   Note: model.S(601,351) curated (PR #222)
2. fumarate reductase (FMN) (r_1000)
   FMNH2 + fumarate ⇌ FMN + H+ + succinate  (cytoplasm)
   Genes: FRD1 [YEL047C]
   Note: MetaNetX ID curated (PR #220) | alternative MetaNetX ID MNXR99636 (PR #220) | model.S(601,767) curated (PR #222)

Glycosylphosphatidylinositol (gpi)-anchor biosynthesis
1. GPI-anchor assembly, step 9 (r_0523)
   6-O-{alpha-D-mannosyl-(1->2)-alpha-D-mannosyl-(1->6)-2-O-[(2-aminoethyl)phosphoryl]-alpha-D-mannosyl-(1->4)-alpha-D-glucosaminyl}-O-acyl-1-phosphatidyl-1D-myo-inositol + phosphatidylethanolamine backbone ⇌ 6-[6-(2-aminoethylphosphoryl)-alpha-mannosyl-(1->6)-2-(2-aminoethylphosphoryl)-alpha-mannosyl-(1->6)-alpha-2-(2-aminoethylphosphoryl)mannosyl-(1->4)-alpha-glucosaminyl]-O-acyl-1-phosphatidyl-1D-myo-inositol + diglyceride backbone  (cytoplasm)
   Genes: GPI11 [YDR302W] or GPI13 [YLL031C]
2. GPI mannosyltransferase 4 (EC 2.4.1.-) (GPI mannosyltransferase IV) (GPI-MT-IV) (r_4322)
   dolichyl D-mannosyl phosphate + G00149 ⇌ dolichyl phosphate + H+ + G00140  (cytoplasm)
   Genes: SMP3 [YOR149C]
   Note: added after new annotation (PR #142)

Superoxide metabolism
1. superoxide:superoxide oxidoreductase (r_4270)
   2 H+ + 2 superoxide → hydrogen peroxide + oxygen  (cytoplasm)
   Genes: SOD1 [YJR104C]
   Note: added after new annotation (PR #142) | rxnDirection curated (PR #227)

Taurine and hypotaurine metabolism
1. alkaline phosphatase (r_4351)
   H2O + cysteamine S-phosphate → phosphate + cysteamine  (cytoplasm)
2. Cysteamine:oxygen oxidoreductase (r_4353)
   oxygen + cysteamine → H+ + hypotaurine  (cytoplasm)